A KEGG organism pathway
Organism: Aliarcobacter butzleri RM4018 (Prokaryotes > Bacteria > Campylobacterota > Aliarcobacter)
Derived from the reference map by orthology, which does not show that the pathway is active here.

[Reaction sequence 1]
1) L-Glutamate => L-Glutamyl-tRNA(Glu). tRNA(Glu) + L-Glutamate + ATP <=> L-Glutamyl-tRNA(Glu) + Diphosphate + AMP (R05578, EC 6.1.1.17). Catalysed by glutamyl-tRNA synthetase: gltX1 (Abu_0058), gltX2 (Abu_1214).
2) L-Glutamyl-tRNA(Glu) => (S)-4-Amino-5-oxopentanoate. L-Glutamyl-tRNA(Glu) + NADPH + H+ <=> (S)-4-Amino-5-oxopentanoate + tRNA(Glu) + NADP+ (R04109, EC 1.2.1.70). Catalysed by glutamyl-tRNA reductase: hemA (Abu_0387).
3) (S)-4-Amino-5-oxopentanoate => 5-Aminolevulinate. 5-Aminolevulinate <=> (S)-4-Amino-5-oxopentanoate (R02272, EC 5.4.3.8). Catalysed by glutamate-1-semialdehyde 2,1-aminomutase: hemL (Abu_1006).
4) 5-Aminolevulinate => Porphobilinogen. 2 5-Aminolevulinate <=> Porphobilinogen + 2 H2O (R00036, EC 4.2.1.24). Catalysed by porphobilinogen synthase: hemB (Abu_1238).
5) Porphobilinogen => Hydroxymethylbilane. 4 Porphobilinogen + H2O <=> Hydroxymethylbilane + 4 Ammonia (R00084, EC 2.5.1.61). Catalysed by hydroxymethylbilane synthase: hemC (Abu_0283).
6) Hydroxymethylbilane => Uroporphyrinogen III. Hydroxymethylbilane <=> Uroporphyrinogen III + H2O (R03165, EC 4.2.1.75). Catalysed by uroporphyrinogen-III synthase: hemD (Abu_1177).
7) Uroporphyrinogen III => Coproporphyrinogen III. Uroporphyrinogen III <=> Coproporphyrinogen III + 4 CO2 (R03197, EC 4.1.1.37). Catalysed by uroporphyrinogen decarboxylase: hemE (Abu_1786).
8) Coproporphyrinogen III => Protoporphyrinogen IX. Coproporphyrinogen III + 2 S-Adenosyl-L-methionine <=> Protoporphyrinogen IX + 2 CO2 + 2 L-Methionine + 2 5'-Deoxyadenosine (R06895, EC 1.3.98.3). Catalysed by oxygen-independent coproporphyrinogen III oxidase: hemN2 (Abu_1245).
9) Protoporphyrinogen IX => Protoporphyrin. Protoporphyrinogen IX + 3 Acceptor <=> Protoporphyrin + 3 Reduced acceptor (R12605, EC 1.3.99.-). Catalysed by protoporphyrinogen IX oxidase: Abu_0048.
10) Protoporphyrin => Heme. Protoporphyrin + Fe2+ <=> Heme + 2 H+ (R00310, EC 4.98.1.1). Catalysed by protoporphyrin/coproporphyrin ferrochelatase: hemH (Abu_0550).

[Reaction sequence 2]
1) UMP <=> UDP. ATP + UMP <=> ADP + UDP (R00158, EC 2.7.4.22). Catalysed by uridylate kinase: pyrH (Abu_0647).
2) UDP <=> UTP. ATP + UDP <=> ADP + UTP (R00156, EC 2.7.4.6). Catalysed by nucleoside-diphosphate kinase: ndk (Abu_0291).
3) UTP => CTP. ATP + UTP + Ammonia <=> ADP + Orthophosphate + CTP (R00571, EC 6.3.4.2). Catalysed by CTP synthase: pyrG (Abu_2257). Alternatively: ATP + UTP + L-Glutamine + H2O <=> ADP + Orthophosphate + CTP + L-Glutamate (R00573, EC 6.3.4.2). Catalysed by CTP synthase: pyrG.
4) CTP <=> CDP. ATP + CDP <=> ADP + CTP (R00570, EC 2.7.4.6). Catalysed by nucleoside-diphosphate kinase: ndk.

[Reaction sequence 3]
1) L-Aspartate => Iminoaspartate. L-Aspartate + Oxygen <=> Iminoaspartate + Hydrogen peroxide (R00481, EC 1.4.3.16). Catalysed by L-aspartate oxidase: nadB (Abu_0922).
2) Iminoaspartate => Quinolinate. Quinolinate + 2 H2O + Orthophosphate <=> Iminoaspartate + Glycerone phosphate (R04292, EC 2.5.1.72). Catalysed by quinolinate synthase: nadA (Abu_2035).
3) Quinolinate => Nicotinate D-ribonucleotide. Nicotinate D-ribonucleotide + Diphosphate + CO2 <=> Quinolinate + 5-Phospho-alpha-D-ribose 1-diphosphate (R03348, EC 2.4.2.19). Catalysed by nicotinate-nucleotide pyrophosphorylase (carboxylating): nadC (Abu_2036).
4) Nicotinate D-ribonucleotide => Deamino-NAD+. ATP + Nicotinate D-ribonucleotide <=> Diphosphate + Deamino-NAD+ (R03005, EC 2.7.7.18). Catalysed by nicotinate-nucleotide adenylyltransferase: nadD (Abu_2131).
5) Deamino-NAD+ => NAD+. ATP + Deamino-NAD+ + Ammonia <=> AMP + Diphosphate + NAD+ (R00189, EC 6.3.1.5). Catalysed by NAD+ synthase: nadE (Abu_1250).

[Reaction sequence 4]
1) L-Valine <=> 3-Methyl-2-oxobutanoic acid. L-Valine + 2-Oxoglutarate <=> 3-Methyl-2-oxobutanoic acid + L-Glutamate (R01214, EC 2.6.1.42). Catalysed by branched-chain amino acid aminotransferase: ilvE (Abu_0118).
2) 3-Methyl-2-oxobutanoic acid => 2-Dehydropantoate. 5,10-Methylenetetrahydrofolate + 3-Methyl-2-oxobutanoic acid + H2O <=> Tetrahydrofolate + 2-Dehydropantoate (R01226, EC 2.1.2.11). Catalysed by 3-methyl-2-oxobutanoate hydroxymethyltransferase: panB (Abu_1775).
3) 2-Dehydropantoate => (R)-Pantoate. (R)-Pantoate + NADP+ <=> 2-Dehydropantoate + NADPH + H+ (R02472, EC 1.1.1.169). Catalysed by 2-dehydropantoate 2-reductase: Abu_2142.
4) New starting compound: L-Aspartate => beta-Alanine. L-Aspartate <=> beta-Alanine + CO2 (R00489, EC 4.1.1.11). Catalysed by aspartate 1-decarboxylase: panD (Abu_0428).
5) (R)-Pantoate + beta-Alanine => Pantothenate. ATP + (R)-Pantoate + beta-Alanine <=> AMP + Diphosphate + Pantothenate (R02473, EC 6.3.2.1). Catalysed by pantoate--beta-alanine ligase: panC (Abu_0215).

[Reaction sequence 5]
1) Pantothenate => D-4'-Phosphopantothenate. ATP + Pantothenate <=> ADP + D-4'-Phosphopantothenate (R03018, EC 2.7.1.33). Catalysed by type III pantothenate kinase: Abu_0321.
2) D-4'-Phosphopantothenate => (R)-4'-Phosphopantothenoyl-L-cysteine. CTP + D-4'-Phosphopantothenate + L-Cysteine <=> CMP + Diphosphate + (R)-4'-Phosphopantothenoyl-L-cysteine (R04231, EC 6.3.2.5). Catalysed by phosphopantothenoylcysteine decarboxylase / phosphopantothenate---cysteine ligase: dfp (Abu_2203).
3) (R)-4'-Phosphopantothenoyl-L-cysteine => Pantetheine 4'-phosphate. (R)-4'-Phosphopantothenoyl-L-cysteine <=> Pantetheine 4'-phosphate + CO2 (R03269, EC 4.1.1.36). Catalysed by phosphopantothenoylcysteine decarboxylase / phosphopantothenate---cysteine ligase: dfp.
4) Pantetheine 4'-phosphate => Dephospho-CoA. ATP + Pantetheine 4'-phosphate <=> Diphosphate + Dephospho-CoA (R03035, EC 2.7.7.3). Catalysed by pantetheine-phosphate adenylyltransferase: coaD (Abu_0967).
5) Dephospho-CoA => CoA. ATP + Dephospho-CoA <=> ADP + CoA (R00130, EC 2.7.1.24). Catalysed by dephospho-CoA kinase: coaE (Abu_0143).

[Reaction sequence 6]
1) Pimeloyl-[acyl-carrier protein] => 8-Amino-7-oxononanoate. Pimeloyl-[acyl-carrier protein] + L-Alanine <=> 8-Amino-7-oxononanoate + Acyl-carrier protein + CO2 (R10124, EC 2.3.1.47). Catalysed by 8-amino-7-oxononanoate synthase: bioF (Abu_0254).
2) New starting compound: Pimeloyl-CoA => 8-Amino-7-oxononanoate. Pimeloyl-CoA + L-Alanine <=> 8-Amino-7-oxononanoate + CoA + CO2 (R03210, EC 2.3.1.47). Catalysed by 8-amino-7-oxononanoate synthase: bioF.
3) 8-Amino-7-oxononanoate => 7,8-Diaminononanoate. S-Adenosyl-L-methionine + 8-Amino-7-oxononanoate <=> S-Adenosyl-4-methylthio-2-oxobutanoate + 7,8-Diaminononanoate (R03231, EC 2.6.1.62). Catalysed by adenosylmethionine---8-amino-7-oxononanoate aminotransferase: bioA (Abu_1636).
4) 7,8-Diaminononanoate => Dethiobiotin. ATP + 7,8-Diaminononanoate + CO2 <=> ADP + Orthophosphate + Dethiobiotin (R03182, EC 6.3.3.3). Catalysed by dethiobiotin synthetase: bioD (Abu_1922).
5) Dethiobiotin => Biotin. Dethiobiotin + Sulfur donor + 2 S-Adenosyl-L-methionine + 2 e- + 2 H+ <=> Biotin + 2 L-Methionine + 2 5'-Deoxyadenosine (R01078, EC 2.8.1.6). Catalysed by biotin synthase: bioB (Abu_2237).

[Reaction sequence 7]
1) GTP => (8S)-3',8-Cyclo-7,8-dihydroguanosine 5'-triphosphate. GTP + S-Adenosyl-L-methionine + Reduced acceptor <=> (8S)-3',8-Cyclo-7,8-dihydroguanosine 5'-triphosphate + 5'-Deoxyadenosine + L-Methionine + Acceptor (R09394, EC 4.1.99.22). Catalysed by GTP 3',8-cyclase: moaA (Abu_0369).
2) (8S)-3',8-Cyclo-7,8-dihydroguanosine 5'-triphosphate => Precursor Z. (8S)-3',8-Cyclo-7,8-dihydroguanosine 5'-triphosphate + H2O <=> Precursor Z + Diphosphate (R11372, EC 4.6.1.17). Catalysed by cyclic pyranopterin monophosphate synthase: moaC (Abu_2266).
3) Precursor Z => Molybdopterin. Precursor Z + 2 Thiocarboxy-[sulfur-carrier protein] <=> Molybdopterin + 2 Sulfur-carrier protein (R09395, EC 2.8.1.12). Catalysed by molybdopterin synthase catalytic subunit: moaE (Abu_1905).
4) Molybdopterin => Adenylated molybdopterin. ATP + Molybdopterin <=> Diphosphate + Adenylated molybdopterin (R09726, EC 2.7.7.75). Catalysed by molybdopterin adenylyltransferase: mog (Abu_1130).
5) Adenylated molybdopterin => Molybdoenzyme molybdenum cofactor. Adenylated molybdopterin + Molybdate <=> Molybdoenzyme molybdenum cofactor + AMP + H2O (R09735, EC 2.10.1.1). Catalysed by molybdopterin molybdotransferase: moeA2 (Abu_0534), moeA1 (Abu_1493).

[Reaction sequence 8]
1) Chorismate => 3-[(1-Carboxyvinyl)oxy]benzoate. Chorismate <=> 3-[(1-Carboxyvinyl)oxy]benzoate + H2O (R10666, EC 4.2.1.151). Catalysed by chorismate dehydratase: Abu_1907.
2) 3-[(1-Carboxyvinyl)oxy]benzoate => 6-Amino-6-deoxyfutalosine. S-Adenosyl-L-methionine + 3-[(1-Carboxyvinyl)oxy]benzoate + H2O <=> 6-Amino-6-deoxyfutalosine + L-Methionine + HCO3- (R10667, EC 2.5.1.120). Catalysed by aminodeoxyfutalosine synthase: Abu_0251.
3) 6-Amino-6-deoxyfutalosine => Dehypoxanthine futalosine. 6-Amino-6-deoxyfutalosine + H2O <=> Dehypoxanthine futalosine + Adenine (R10668, EC 3.2.2.30). Catalysed by adenosylhomocysteine/aminodeoxyfutalosine nucleosidase: pfs (Abu_1585).
4) Dehypoxanthine futalosine => Cyclic dehypoxanthine futalosine. Dehypoxanthine futalosine + S-Adenosyl-L-methionine <=> Cyclic dehypoxanthine futalosine + 5'-Deoxyadenosine + L-Methionine (R08588, EC 1.21.98.1). Catalysed by cyclic dehypoxanthinyl futalosine synthase: Abu_1212.
5) Cyclic dehypoxanthine futalosine => 1,4-Dihydroxy-6-naphthoate. Cyclic dehypoxanthine futalosine <=> 1,4-Dihydroxy-6-naphthoate + Glycerone (R08589, EC 4.1.99.29). Catalysed by 5,8-dihydroxy-2-naphthoate synthase: Abu_2233.

[Reaction sequence 9]
1) IMP => N6-(1,2-Dicarboxyethyl)-AMP. GTP + IMP + L-Aspartate <=> GDP + Orthophosphate + N6-(1,2-Dicarboxyethyl)-AMP (R01135, EC 6.3.4.4). Catalysed by adenylosuccinate synthase: purA (Abu_0132).
2) N6-(1,2-Dicarboxyethyl)-AMP => AMP. N6-(1,2-Dicarboxyethyl)-AMP <=> Fumarate + AMP (R01083, EC 4.3.2.2). Catalysed by adenylosuccinate lyase: purB (Abu_0019).
3) AMP => ADP. ATP + AMP <=> 2 ADP (R00127, EC 2.7.4.3). Catalysed by adenylate kinase: adk1 (Abu_0779), adk2 (Abu_0780).
4) ADP => ATP. ATP + NDP <=> ADP + Nucleoside triphosphate (R00331, EC 2.7.4.6). Catalysed by nucleoside-diphosphate kinase: ndk.

[Reaction sequence 10 (genes listed for only part of it)]
1) Malonyl-[acyl-carrier protein] => Malonyl-[acp] methyl ester. S-Adenosyl-L-methionine + Malonyl-[acyl-carrier protein] <=> S-Adenosyl-L-homocysteine + Malonyl-[acp] methyl ester (R09543, EC 2.1.1.197). Catalysed by malonyl-CoA O-methyltransferase: Abu_2275.
2) Malonyl-[acp] methyl ester => 3-Ketoglutaryl-[acp] methyl ester. Malonyl-[acp] methyl ester + Malonyl-[acyl-carrier protein] <=> 3-Ketoglutaryl-[acp] methyl ester + CO2 + Acyl-carrier protein (R10115, EC 2.3.1.179). Catalysed by 3-oxoacyl-[acyl-carrier-protein] synthase II: fabF (Abu_2056).
3) 3-Ketoglutaryl-[acp] methyl ester => 3-Hydroxyglutaryl-[acp] methyl ester. 3-Ketoglutaryl-[acp] methyl ester + NADPH + H+ <=> 3-Hydroxyglutaryl-[acp] methyl ester + NADP+ (R10116, EC 1.1.1.100). Catalysed by 3-oxoacyl-[acyl-carrier protein] reductase: fabG (Abu_2058).
4) 3-Hydroxyglutaryl-[acp] methyl ester => Enoylglutaryl-[acp] methyl ester. 3-Hydroxyglutaryl-[acp] methyl ester <=> Enoylglutaryl-[acp] methyl ester + H2O (R10117, EC 4.2.1.59). Catalysed by 3-hydroxyacyl-[acyl-carrier-protein] dehydratase: fabZ (Abu_2216).
5) Enoylglutaryl-[acp] methyl ester => Glutaryl-[acp] methyl ester. Enoylglutaryl-[acp] methyl ester + NADPH + H+ <=> Glutaryl-[acp] methyl ester + NADP+ (R10118, EC 1.3.1.10). Catalysed by enoyl-[acyl-carrier protein] reductase I: fabI (Abu_2135).
6) Glutaryl-[acp] methyl ester => 3-Ketopimeloyl-[acp] methyl ester. Glutaryl-[acp] methyl ester + Malonyl-[acyl-carrier protein] <=> 3-Ketopimeloyl-[acp] methyl ester + CO2 + Acyl-carrier protein (R10119, EC 2.3.1.179). Catalysed by 3-oxoacyl-[acyl-carrier-protein] synthase II: fabF.
7) 3-Ketopimeloyl-[acp] methyl ester => 3-Hydroxypimeloyl-[acp] methyl ester. 3-Ketopimeloyl-[acp] methyl ester + NADPH + H+ <=> 3-Hydroxypimeloyl-[acp] methyl ester + NADP+ (R10120, EC 1.1.1.100). Catalysed by 3-oxoacyl-[acyl-carrier protein] reductase: fabG.
8) 3-Hydroxypimeloyl-[acp] methyl ester => Enoylpimeloyl-[acp] methyl ester. 3-Hydroxypimeloyl-[acp] methyl ester <=> Enoylpimeloyl-[acp] methyl ester + H2O (R10121, EC 4.2.1.59). Catalysed by 3-hydroxyacyl-[acyl-carrier-protein] dehydratase: fabZ.
9) Enoylpimeloyl-[acp] methyl ester => Pimeloyl-[acyl-carrier protein] methyl ester. Enoylpimeloyl-[acp] methyl ester + NADPH + H+ <=> Pimeloyl-[acyl-carrier protein] methyl ester + NADP+ (R10122, EC 1.3.1.10). Catalysed by enoyl-[acyl-carrier protein] reductase I: fabI.
10) Pimeloyl-[acyl-carrier protein] methyl ester => Pimeloyl-[acyl-carrier protein]. Reaction R09725. No gene is listed for this step.

[Reaction sequence 11 (genes listed for only part of it)]
1) GTP => 2,5-Diamino-6-(5-phospho-D-ribosylamino)pyrimidin-4(3H)-one. GTP + 4 H2O <=> Formate + 2,5-Diamino-6-(5-phospho-D-ribosylamino)pyrimidin-4(3H)-one + 2 Orthophosphate (R00425, EC 3.5.4.25). Catalysed by GTP cyclohydrolase II: ribA (Abu_1237); 3,4-dihydroxy 2-butanone 4-phosphate synthase / GTP cyclohydrolase II: ribAB (Abu_1228).
2) 2,5-Diamino-6-(5-phospho-D-ribosylamino)pyrimidin-4(3H)-one => 5-Amino-6-(5'-phosphoribosylamino)uracil. 2,5-Diamino-6-(5-phospho-D-ribosylamino)pyrimidin-4(3H)-one + H2O <=> 5-Amino-6-(5'-phosphoribosylamino)uracil + Ammonia (R03459, EC 3.5.4.26). Catalysed by diaminohydroxyphosphoribosylaminopyrimidine deaminase / 5-amino-6-(5-phosphoribosylamino)uracil reductase: ribD (Abu_2046).
3) 5-Amino-6-(5'-phosphoribosylamino)uracil => 5-Amino-6-(5'-phospho-D-ribitylamino)uracil. 5-Amino-6-(5'-phospho-D-ribitylamino)uracil + NADP+ <=> 5-Amino-6-(5'-phosphoribosylamino)uracil + NADPH + H+ (R03458, EC 1.1.1.193). Catalysed by diaminohydroxyphosphoribosylaminopyrimidine deaminase / 5-amino-6-(5-phosphoribosylamino)uracil reductase: ribD.
4) 5-Amino-6-(5'-phospho-D-ribitylamino)uracil => 5-Amino-6-(1-D-ribitylamino)uracil. Reaction R07280. No gene is listed for this step.
5) New starting compound: D-Ribulose 5-phosphate => L-3,4-Dihydroxybutan-2-one 4-phosphate. D-Ribulose 5-phosphate <=> L-3,4-Dihydroxybutan-2-one 4-phosphate + Formate (R07281, EC 4.1.99.12). Catalysed by 3,4-dihydroxy 2-butanone 4-phosphate synthase: ribB (Abu_1131); 3,4-dihydroxy 2-butanone 4-phosphate synthase / GTP cyclohydrolase II: ribAB.
6) 5-Amino-6-(1-D-ribitylamino)uracil + L-3,4-Dihydroxybutan-2-one 4-phosphate => 6,7-Dimethyl-8-(D-ribityl)lumazine. 5-Amino-6-(1-D-ribitylamino)uracil + L-3,4-Dihydroxybutan-2-one 4-phosphate <=> 6,7-Dimethyl-8-(D-ribityl)lumazine + 2 H2O + Orthophosphate (R04457, EC 2.5.1.78). Catalysed by 6,7-dimethyl-8-ribityllumazine synthase: ribH (Abu_1846).
7) 6,7-Dimethyl-8-(D-ribityl)lumazine => Riboflavin. 2 6,7-Dimethyl-8-(D-ribityl)lumazine <=> Riboflavin + 5-Amino-6-(1-D-ribitylamino)uracil (R00066, EC 2.5.1.9). Catalysed by riboflavin synthase: ribE (Abu_2211).
8) Riboflavin => FMN. ATP + Riboflavin <=> ADP + FMN (R00549, EC 2.7.1.26). Catalysed by riboflavin kinase / FMN adenylyltransferase: ribF (Abu_1836).
9) FMN => FAD. ATP + FMN <=> Diphosphate + FAD (R00161, EC 2.7.7.2). Catalysed by riboflavin kinase / FMN adenylyltransferase: ribF.

[Reaction sequence 12 (genes listed for only part of it)]
1) Sulfur-carrier protein => Adenylyl-[sulfur-carrier protein]. Reaction R07459. No gene is listed for this step.
2) Adenylyl-[sulfur-carrier protein] => Thiocarboxy-[sulfur-carrier protein]. [Enzyme]-S-sulfanylcysteine + Adenylyl-[sulfur-carrier protein] + Reduced acceptor <=> AMP + Thiocarboxy-[sulfur-carrier protein] + [Enzyme]-cysteine + Acceptor (R07461, EC 2.8.1.4). Catalysed by tRNA uracil 4-sulfurtransferase: thiI (Abu_1419).
3) New starting compound: L-Tyrosine => Iminoglycine. Reaction R10246. No gene is listed for this step.
4) 1-Deoxy-D-xylulose 5-phosphate + Iminoglycine + Thiocarboxy-[sulfur-carrier protein] => 2-[(2R,5Z)-2-Carboxy-4-methylthiazol-5(2H)-ylidene]ethyl phosphate. 1-Deoxy-D-xylulose 5-phosphate + Iminoglycine + Thiocarboxy-[sulfur-carrier protein] <=> 2-[(2R,5Z)-2-Carboxy-4-methylthiazol-5(2H)-ylidene]ethyl phosphate + Sulfur-carrier protein + 2 H2O (R10247, EC 2.8.1.10). Catalysed by thiazole synthase: thiG (Abu_0168).
5) 2-[(2R,5Z)-2-Carboxy-4-methylthiazol-5(2H)-ylidene]ethyl phosphate => 2-(2-Carboxy-4-methylthiazol-5-yl)ethyl phosphate. Reaction R09977. No gene is listed for this step.
6) New starting compound: Aminoimidazole ribotide => 4-Amino-2-methyl-5-(phosphooxymethyl)pyrimidine. Aminoimidazole ribotide + S-Adenosyl-L-methionine <=> 4-Amino-2-methyl-5-(phosphooxymethyl)pyrimidine + 5'-Deoxyadenosine + L-Methionine + Formate + CO (R03472, EC 4.1.99.17). Catalysed by phosphomethylpyrimidine synthase: thiC (Abu_0124).
7) 4-Amino-2-methyl-5-(phosphooxymethyl)pyrimidine => 4-Amino-5-hydroxymethyl-2-methylpyrimidine diphosphate. ATP + 4-Amino-2-methyl-5-(phosphooxymethyl)pyrimidine <=> ADP + 4-Amino-5-hydroxymethyl-2-methylpyrimidine diphosphate (R04509, EC 2.7.4.7). Catalysed by hydroxymethylpyrimidine/phosphomethylpyrimidine kinase: thiD (Abu_1756).
8) 4-Amino-5-hydroxymethyl-2-methylpyrimidine diphosphate + 2-(2-Carboxy-4-methylthiazol-5-yl)ethyl phosphate => Thiamin monophosphate. 4-Amino-5-hydroxymethyl-2-methylpyrimidine diphosphate + 2-(2-Carboxy-4-methylthiazol-5-yl)ethyl phosphate <=> Thiamin monophosphate + Diphosphate + CO2 (R10712, EC 2.5.1.3). Catalysed by thiamine-phosphate pyrophosphorylase: thiE (Abu_0447), Abu_2031.
9) Thiamin monophosphate => Thiamin diphosphate. ATP + Thiamin monophosphate <=> ADP + Thiamin diphosphate (R00617, EC 2.7.4.16). Catalysed by thiamine-monophosphate kinase: thiL (Abu_0740).

[Reaction sequence 13]
1) L-Glutamine => Carbamoyl phosphate. 2 ATP + L-Glutamine + HCO3- + H2O <=> 2 ADP + Orthophosphate + L-Glutamate + Carbamoyl phosphate (R00575, EC 6.3.5.5). Catalysed by carbamoyl-phosphate synthase large subunit: carB (Abu_1372); carbamoyl-phosphate synthase small subunit: carA (Abu_0130).
2) Carbamoyl phosphate => N-Carbamoyl-L-aspartate. Carbamoyl phosphate + L-Aspartate <=> Orthophosphate + N-Carbamoyl-L-aspartate (R01397, EC 2.1.3.2). Catalysed by aspartate carbamoyltransferase catalytic subunit: pyrB (Abu_0261).
3) N-Carbamoyl-L-aspartate => (S)-Dihydroorotate. (S)-Dihydroorotate + H2O <=> N-Carbamoyl-L-aspartate (R01993, EC 3.5.2.3). Catalysed by dihydroorotase: pyrC (Abu_0199).
4) (S)-Dihydroorotate => Orotate. (S)-Dihydroorotate + Quinone <=> Orotate + Hydroquinone (R01868, EC 1.3.5.2). Catalysed by dihydroorotate dehydrogenase: pyrD (Abu_0876).
5) Orotate + 5-Phospho-alpha-D-ribose 1-diphosphate => Orotidine 5'-phosphate. Orotidine 5'-phosphate + Diphosphate <=> Orotate + 5-Phospho-alpha-D-ribose 1-diphosphate (R01870, EC 2.4.2.10). Catalysed by orotate phosphoribosyltransferase: pyrE (Abu_2278).
6) Orotidine 5'-phosphate => UMP. Orotidine 5'-phosphate <=> UMP + CO2 (R00965, EC 4.1.1.23). Catalysed by orotidine-5'-phosphate decarboxylase: pyrF (Abu_1848).

[Reaction sequence 14 (genes listed for only part of it)]
1) D-Erythrose 4-phosphate <=> 4-Phospho-D-erythronate. Reaction R01825. No gene is listed for this step.
2) 4-Phospho-D-erythronate <=> 2-Oxo-3-hydroxy-4-phosphobutanoate. Reaction R04210. No gene is listed for this step.
3) 2-Oxo-3-hydroxy-4-phosphobutanoate <=> O-Phospho-4-hydroxy-L-threonine. Reaction R05085. No gene is listed for this step.
4) O-Phospho-4-hydroxy-L-threonine => 2-Amino-3-oxo-4-phosphonooxybutyrate. O-Phospho-4-hydroxy-L-threonine + NAD+ <=> 2-Amino-3-oxo-4-phosphonooxybutyrate + NADH + H+ (R05681, EC 1.1.1.262). Catalysed by 4-hydroxythreonine-4-phosphate dehydrogenase: pdxA (Abu_0649).
5) 2-Amino-3-oxo-4-phosphonooxybutyrate => 3-Amino-2-oxopropyl phosphate. 2-Amino-3-oxo-4-phosphonooxybutyrate <=> 3-Amino-2-oxopropyl phosphate + CO2 (R07406, EC 1.1.1.262). Catalysed by 4-hydroxythreonine-4-phosphate dehydrogenase: pdxA.
6) 3-Amino-2-oxopropyl phosphate => Pyridoxine phosphate. 3-Amino-2-oxopropyl phosphate + 1-Deoxy-D-xylulose 5-phosphate <=> Pyridoxine phosphate + Orthophosphate + 2 H2O (R05838, EC 2.6.99.2). Catalysed by pyridoxine 5-phosphate synthase: pdxJ (Abu_0650).
7) Pyridoxine phosphate => Pyridoxal phosphate. Pyridoxine phosphate + Oxygen <=> Hydrogen peroxide + Pyridoxal phosphate (R00278, EC 1.4.3.5). Catalysed by pyridoxamine 5'-phosphate oxidase: pdxH (Abu_1541).

[Reaction sequence 15 (genes listed for only part of it)]
1) Tetrahydrofolate => 5,10-Methylenetetrahydrofolate. 5,10-Methylenetetrahydrofolate + Glycine + H2O <=> Tetrahydrofolate + L-Serine (R00945, EC 2.1.2.1). Catalysed by glycine hydroxymethyltransferase: glyA1 (Abu_0653), glyA2 (Abu_1460).
2) 5,10-Methylenetetrahydrofolate <=> 5,10-Methenyltetrahydrofolate. 5,10-Methylenetetrahydrofolate + NADP+ <=> 5,10-Methenyltetrahydrofolate + NADPH (R01220, EC 1.5.1.5). Catalysed by methylenetetrahydrofolate dehydrogenase (NADP+) / methenyltetrahydrofolate cyclohydrolase: folD (Abu_0637).
3) 5,10-Methenyltetrahydrofolate <=> 10-Formyltetrahydrofolate. 5,10-Methenyltetrahydrofolate + H2O <=> 10-Formyltetrahydrofolate + H+ (R01655, EC 3.5.4.9). Catalysed by methylenetetrahydrofolate dehydrogenase (NADP+) / methenyltetrahydrofolate cyclohydrolase: folD.
4) 10-Formyltetrahydrofolate => Tetrahydrofolate. Reaction R00943. No gene is listed for this step.

[Reaction sequence 16 (genes listed for only part of it)]
1) Octanoyl-[acp] => [Lipoyl-carrier protein E2]-N6-octanoyl-L-lysine. Reaction R12427. No gene is listed for this step.
2) [Lipoyl-carrier protein E2]-N6-octanoyl-L-lysine => Enzyme N6-(dihydrolipoyl)lysine. [Lipoyl-carrier protein E2]-N6-octanoyl-L-lysine + [Fe-S] cluster scaffold protein carrying a [4Fe-4S]2+ cluster + 2 S-Adenosyl-L-methionine + 2 Reduced [2Fe-2S] ferredoxin + 8 H+ <=> Enzyme N6-(dihydrolipoyl)lysine + [Fe-S] cluster scaffold protein + 2 Hydrogen sulfide + 4 Fe2+ + 2 L-Methionine + 2 5'-Deoxyadenosine + 2 Oxidized [2Fe-2S] ferredoxin (R12423, EC 2.8.1.8). Catalysed by lipoyl synthase: lipA (Abu_1470).
3) From the substrate of step 1: Octanoyl-[acp] => [Glycine cleavage system H]-N6-octanoyl-L-lysine. Octanoyl-[acp] + Glycine cleavage system H <=> [Glycine cleavage system H]-N6-octanoyl-L-lysine + Acyl-carrier protein (R12428, EC 2.3.1.181). Catalysed by lipoyl(octanoyl) transferase: Abu_1471.
4) [Glycine cleavage system H]-N6-octanoyl-L-lysine => Dihydrolipoylprotein. [Glycine cleavage system H]-N6-octanoyl-L-lysine + [Fe-S] cluster scaffold protein carrying a [4Fe-4S]2+ cluster + 2 S-Adenosyl-L-methionine + 2 Reduced [2Fe-2S] ferredoxin + 8 H+ <=> Dihydrolipoylprotein + [Fe-S] cluster scaffold protein + 2 Hydrogen sulfide + 4 Fe2+ + 2 L-Methionine + 2 5'-Deoxyadenosine + 2 Oxidized [2Fe-2S] ferredoxin (R12424, EC 2.8.1.8). Catalysed by lipoyl synthase: lipA.

[Further reactions]
- Uroporphyrinogen III => Precorrin 2. 2 S-Adenosyl-L-methionine + Uroporphyrinogen III <=> 2 S-Adenosyl-L-homocysteine + Precorrin 2 (R03194, EC 2.1.1.107). Catalysed by uroporphyrin-III C-methyltransferase: cysG (Abu_0365).
- Demethylmenaquinol => Menaquinol. Demethylmenaquinol + S-Adenosyl-L-methionine <=> Menaquinol + S-Adenosyl-L-homocysteine (R09736, EC 2.1.1.163). Catalysed by demethylmenaquinone methyltransferase / 2-methoxy-6-polyprenyl-1,4-benzoquinol methylase: ubiE (Abu_0424).
- 4-Hydroxybenzoate + all-trans-Polyprenyl diphosphate => 4-Hydroxy-3-polyprenylbenzoate. all-trans-Polyprenyl diphosphate + 4-Hydroxybenzoate <=> 4-Hydroxy-3-polyprenylbenzoate + Diphosphate (R05000, EC 2.5.1.39). Catalysed by 4-hydroxybenzoate polyprenyltransferase: ubiA (Abu_0150).
- 4-Hydroxy-3-polyprenylbenzoate => 2-Polyprenylphenol. 2-Polyprenylphenol + CO2 <=> 4-Hydroxy-3-polyprenylbenzoate (R04985, EC 4.1.1.98). Catalysed by 4-hydroxy-3-polyprenylbenzoate decarboxylase: Abu_0317; flavin prenyltransferase: ubiD (Abu_0968).
- 2-Methoxy-6-all-trans-polyprenyl-1,4-benzoquinol => 5-Methoxy-2-methyl-3-(all-trans-polyprenyl)benzene-1,4-diol. S-Adenosyl-L-methionine + 2-Methoxy-6-all-trans-polyprenyl-1,4-benzoquinol <=> S-Adenosyl-L-homocysteine + 5-Methoxy-2-methyl-3-(all-trans-polyprenyl)benzene-1,4-diol (R09737, EC 2.1.1.201). Catalysed by demethylmenaquinone methyltransferase / 2-methoxy-6-polyprenyl-1,4-benzoquinol methylase: ubiE.
- Adenosyl cobinamide => Adenosyl cobinamide phosphate. Adenosyl cobinamide + ATP <=> Adenosyl cobinamide phosphate + ADP (R05221, EC 2.7.1.156). Catalysed by adenosylcobinamide kinase / adenosylcobinamide-phosphate guanylyltransferase: cobP (Abu_2182).
- Adenosyl cobinamide => Adenosyl cobinamide phosphate. Adenosyl cobinamide + GTP <=> Adenosyl cobinamide phosphate + GDP (R06558, EC 2.7.1.156). Catalysed by adenosylcobinamide kinase / adenosylcobinamide-phosphate guanylyltransferase: cobP.
- Adenosyl cobinamide phosphate => Adenosine-GDP-cobinamide. Adenosyl cobinamide phosphate + GTP <=> Adenosine-GDP-cobinamide + Diphosphate (R05222, EC 2.7.7.62). Catalysed by adenosylcobinamide kinase / adenosylcobinamide-phosphate guanylyltransferase: cobP.
- Adenosine-GDP-cobinamide + alpha-Ribazole => Cobamide coenzyme. Cobamide coenzyme + GMP <=> Adenosine-GDP-cobinamide + alpha-Ribazole (R05223, EC 2.7.8.26). Catalysed by adenosylcobinamide-GDP ribazoletransferase: cobS (Abu_2181).
- Coproporphyrin III => Fe-coproporphyrin III. Fe-coproporphyrin III + 2 H+ <=> Coproporphyrin III + Fe2+ (R11329, EC 4.99.1.9). Catalysed by protoporphyrin/coproporphyrin ferrochelatase: hemH.
- 7,8-Dihydroneopterin => 6-(Hydroxymethyl)-7,8-dihydropterin. 7,8-Dihydroneopterin <=> Glycolaldehyde + 6-(Hydroxymethyl)-7,8-dihydropterin (R03504, EC 4.1.2.25). Catalysed by 7,8-dihydroneopterin aldolase/epimerase/oxygenase: folB (Abu_2033).
- 6-(Hydroxymethyl)-7,8-dihydropterin => Dihydropteroate. 6-(Hydroxymethyl)-7,8-dihydropterin + 4-Aminobenzoate <=> Dihydropteroate + H2O (R03066, EC 2.5.1.15). Catalysed by dihydropteroate synthase: folP (Abu_1202).
- 6-Hydroxymethyl-7,8-dihydropterin diphosphate => Dihydropteroate. 6-Hydroxymethyl-7,8-dihydropterin diphosphate + 4-Aminobenzoate <=> Diphosphate + Dihydropteroate (R03067, EC 2.5.1.15). Catalysed by dihydropteroate synthase: folP.
- Dihydropteroate => Dihydrofolate. ATP + Dihydropteroate + L-Glutamate <=> ADP + Orthophosphate + Dihydrofolate (R02237, EC 6.3.2.12, 6.3.2.17). Catalysed by dihydrofolate synthase / folylpolyglutamate synthase: folC (Abu_0404).
- D-Glucose 1-phosphate => UDP-glucose. UTP + D-Glucose 1-phosphate <=> Diphosphate + UDP-glucose (R00289, EC 2.7.7.9). Catalysed by UTP--glucose-1-phosphate uridylyltransferase: galU (Abu_0839).
- UDP-glucose => UDP-glucuronate. UDP-glucose + H2O + 2 NAD+ <=> UDP-glucuronate + 2 NADH + 2 H+ (R00286, EC 1.1.1.22). Catalysed by UDPglucose 6-dehydrogenase: ugd (Abu_0659).
- 6-Amino-6-deoxyfutalosine => Futalosine. 6-Amino-6-deoxyfutalosine + H2O <=> Futalosine + Ammonia (R10695, EC 3.5.4.40). Catalysed by aminodeoxyfutalosine deaminase: Abu_0489.
- 8-Amino-7-(carboxyamino)nonanoate => Dethiobiotin. 8-Amino-7-(carboxyamino)nonanoate + ATP <=> Dethiobiotin + ADP + Orthophosphate (R12934, EC 6.3.3.3). Catalysed by dethiobiotin synthetase: bioD.
- Chorismate => 4-Amino-4-deoxychorismate. Chorismate + L-Glutamine <=> 4-Amino-4-deoxychorismate + L-Glutamate (R01716, EC 2.6.1.85). Catalysed by para-aminobenzoate synthetase component I: pabB (Abu_0262).
- 4-Amino-4-deoxychorismate => 4-Aminobenzoate. 4-Amino-4-deoxychorismate <=> 4-Aminobenzoate + Pyruvate (R05553, EC 4.1.3.38). Catalysed by 4-amino-4-deoxychorismate lyase: Abu_0265.
- GTP => 7,8-Dihydroneopterin 3'-triphosphate. GTP + H2O <=> 7,8-Dihydroneopterin 3'-triphosphate + Formate (R00424, EC 3.5.4.16). Catalysed by GTP cyclohydrolase IA: folE (Abu_1642); GTP cyclohydrolase I: Abu_1978.
- 7,8-Dihydroneopterin 3'-triphosphate => 6-Pyruvoyltetrahydropterin. 7,8-Dihydroneopterin 3'-triphosphate <=> 6-Pyruvoyltetrahydropterin + Triphosphate (R04286, EC 4.2.3.12). Catalysed by 6-pyruvoyltetrahydropterin/6-carboxytetrahydropterin synthase: Abu_2060.
- 4-Methyl-5-(2-phosphooxyethyl)thiazole + 4-Amino-5-hydroxymethyl-2-methylpyrimidine diphosphate => Thiamin monophosphate. 4-Amino-5-hydroxymethyl-2-methylpyrimidine diphosphate + 4-Methyl-5-(2-phosphooxyethyl)thiazole <=> Diphosphate + Thiamin monophosphate (R03223, EC 2.5.1.3). Catalysed by thiamine-phosphate pyrophosphorylase: thiE, Abu_2031.
- NAD+ => NADP+. ATP + NAD+ <=> ADP + NADP+ (R00104, EC 2.7.1.23). Catalysed by NAD+ kinase: Abu_1986.
- Tetrahydrofolate <=> THF-L-glutamate. ATP + Tetrahydrofolate + L-Glutamate <=> ADP + Orthophosphate + THF-L-glutamate (R00942, EC 6.3.2.17). Catalysed by dihydrofolate synthase / folylpolyglutamate synthase: folC.
- UDP-glucuronate <=> UDP-D-galacturonate (R01385, EC 5.1.3.6). Catalysed by UDP-glucuronate 4-epimerase: Abu_0660.
- 4-Amino-5-hydroxymethyl-2-methylpyrimidine => 4-Amino-2-methyl-5-(phosphooxymethyl)pyrimidine. ATP + 4-Amino-5-hydroxymethyl-2-methylpyrimidine <=> ADP + 4-Amino-2-methyl-5-(phosphooxymethyl)pyrimidine (R03471, EC 2.7.1.49). Catalysed by hydroxymethylpyrimidine/phosphomethylpyrimidine kinase: thiD.
- Enzyme N6-(dihydrolipoyl)lysine <=> Enzyme N6-(lipoyl)lysine. Enzyme N6-(dihydrolipoyl)lysine + NAD+ <=> Enzyme N6-(lipoyl)lysine + NADH + H+ (R07618, EC 1.8.1.4). Catalysed by dihydrolipoyl dehydrogenase: lpdA (Abu_1474).
- L-Methionine => S-Adenosyl-L-methionine. Orthophosphate + Diphosphate + S-Adenosyl-L-methionine <=> ATP + L-Methionine + H2O (R00177, EC 2.5.1.6). Catalysed by S-adenosylmethionine synthetase: metK (Abu_0445).
- L-Cysteine => [Enzyme]-S-sulfanylcysteine. [Enzyme]-cysteine + L-Cysteine <=> [Enzyme]-S-sulfanylcysteine + L-Alanine (R07460, EC 2.8.1.7). Catalysed by cysteine desulfurase: iscS (Abu_0612).
- THF-polyglutamate <=> THF-polyglutamate. ATP + THF-polyglutamate(n) + L-Glutamate <=> ADP + Orthophosphate + THF-polyglutamate(n+1) (R04241, EC 6.3.2.17). Catalysed by dihydrofolate synthase / folylpolyglutamate synthase: folC.

[Other genes on the map]
- folK (Abu_0486): 2-amino-4-hydroxy-6-hydroxymethyldihydropteridine pyrophosphokinase [K00950; EC 2.7.6.3]

This pathway is Biosynthesis of cofactors - Aliarcobacter butzleri RM4018.
KEGG pathway abu01240
Class: Pathway map

[Modules complete in this genome]
- Adenine ribonucleotide biosynthesis, IMP => ADP,ATP (M00049)
- Pyrimidine ribonucleotide biosynthesis, UMP => UDP/UTP,CDP/CTP (M00052)
- NAD biosynthesis, aspartate => quinolinate => NAD (M00115)
- Pantothenate biosynthesis, valine/L-aspartate => pantothenate (M00119)
- Coenzyme A biosynthesis, pantothenate => CoA (M00120)
- Heme biosynthesis, plants and bacteria, glutamate => heme (M00121)
- Biotin biosynthesis, pimeloyl-ACP/CoA => biotin (M00123)
- Molybdenum cofactor biosynthesis, GTP => molybdenum cofactor (M00880)
- Menaquinone biosynthesis, modified futalosine pathway (M00931)
